Organism: Saccharomyces cerevisiae
Category: Metabolite Pathway / Metabolic

Summary
The biosynthesis of cardiolipin (CL) begins in the endoplasmic reticulum. Glycerone phosphate interacts with an NADPH resulting in the release of NADP and glycerol 3-phosphate. Glycerol 3-phosphate reacts with glycerol-3-phosphate O-acyltransferase resulting in the release of 1-acyl-sn-glycerol 3-phosphate (lysophosphatidic acid or LysoPA). The resulting compound reacts with an acyl-CoA via lysophosphatidate acyltransferase, resulting in the release of a phosphatidic acid (PA or 1,2-diacyl-sn-glycerol 3-phosphate). Phosphatidic acid is transported to the mitochondrial outer membrane. Once in, it gets transported into the mitochondrial inner membrane. The phosphatidic acid reacts with cytidine triphosphate through a phosphatidate cytidyltransferase resulting in the release of a CDP-diacylglycerol (CDP-DG). The resulting compound reacts with a glycerol 3-phosphate through a CDP-diacylglycerol-glycerol-3-phosphate 3-phosphatidyltransferase resulting in the release of cytidine monophosphate and phosphatidylglycerophosphate (PGP). PGP reacts with phosphatidylglycerophosphatase GEP4 resulting in the release of phosphatidylglycerol (PG). PG reacts with a CDP-DG through a cardiolipin synthase resulting in the release of CL and cytidine monophosphate. Cardiolipin remodelling begins with the removal of an acyl chain to form 1-monolysocardiolipin (1-MLCL) via the lipase Cld1p. This is followed by the enzyme Taz1p transferring an acyl chain from a phospholipid (e.g. phosphatidylcholine) to reform cardiolipin.

Reactions
1. Hydrogen Ion + Glycerone phosphate + NADPH => NADP + Glycerol 3-phosphate
2. (2E)-Hexadecenoyl-CoA + Glycerol 3-phosphate => Coenzyme A + 1-palmitoylglycerol 3-phosphate; catalysed by Glycerol-3-phosphate O-acyltransferase (GPT2, SCT1)
3. Palmityl-CoA + 1-palmitoylglycerol 3-phosphate => Coenzyme A + PA(10:0/14:1(9Z)); catalysed by oleoyl-CoA: lysophosphatidate acyltransferase (LOA1, ALE1, TGL4, SLC1, TGL5)
4. Transport: PA(10:0/14:1(9Z)) [Endoplasmic Reticulum] => PA(10:0/14:1(9Z)) [Mitochondrial Outer Membrane]; transporter: ERMES COMPLEX (MMM1, MDM12, MDM10, MDM34)
5. Transport: PA(10:0/14:1(9Z)) [Mitochondrial Outer Membrane] => PA(10:0/14:1(9Z)) [Inner Membrane]; transporter: Ups1/Mdm35p heterodimer (UPS1, MDM35)
6. Cytidine triphosphate + PA(10:0/14:1(9Z)) + Hydrogen Ion => CDP-DG(10:0/14:1(9Z)) + Pyrophosphate; catalysed by Phosphatidate cytidylyltransferase (CDS1, TAM41); EC 2.7.7.41
7. CDP-DG(10:0/14:1(9Z)) + Glycerol 3-phosphate => Cytidine monophosphate + PGP(16:0/16:0) + Hydrogen Ion; catalysed by CDP-diacylglycerol--glycerol-3-phosphate 3-phosphatidyltransferase (PGS1); EC 2.7.8.5
8. Water + PGP(16:0/16:0) => PG(16:0/16:0) + Phosphate; catalysed by Phosphatidylglycerophosphatase GEP4, mitochondrial (GEP4); EC 3.1.3.27
9. CDP-DG(16:0/30:0) + PG(16:0/16:0) => Cytidine monophosphate + Hydrogen Ion + CL(10:0/14:1(9Z)/16:0/30:0); catalysed by Cardiolipin synthase (CMP-forming) (CRD1); EC 2.7.8.41
10. CL(10:0/14:1(9Z)/16:0/30:0) => CL(10:0/14:1(9Z)/16:0/30:0) (the change is not specified)
11. CL(10:0/14:1(9Z)/16:0/30:0) => 1-MLCL(0:0/10:0/14:1(9Z)/16:0); catalysed by lipase Cldp1 (CENPK1137D_3078)
12. 1-MLCL(0:0/10:0/14:1(9Z)/16:0) => 2-MLCL(10:0/14:1(9Z)/16:0/0:0)
13. 2-MLCL(10:0/14:1(9Z)/16:0/0:0) => 2-MLCL(10:0/14:1(9Z)/16:0/0:0) (the change is not specified)
14. 2-MLCL(10:0/14:1(9Z)/16:0/0:0) => CL(10:0/14:1(9Z)/16:0/30:0); catalysed by transacylase Taz1p (CENPK1137D_1833)

Proteins
Glycerol-3-phosphate O-acyltransferase 2 (GPT2, P36148); Glycerol-3-phosphate O-acyltransferase 1 (SCT1, P32784); acyl-CoA:lyso-phospholipid acyltransferase (ALE1, Q08548); Probable 1-acyl-sn-glycerol-3-phosphate acyltransferase (SLC1, P33333); Lipase 4 (TGL4, P36165); Lysophosphatidic acid:oleoyl-CoA acyltransferase 1 (LOA1, Q06508); Lipase 5 (TGL5, Q12043); CDP-diacylglycerol--glycerol-3-phosphate 3-phosphatidyltransferase (PGS1, P25578); Phosphatidate cytidylyltransferase, mitochondrial (TAM41, P53230); Phosphatidylglycerophosphatase GEP4, mitochondrial (GEP4, P38812); Protein UPS1, mitochondrial (UPS1, Q05776); Mitochondrial distribution and morphology protein 34 (MDM34, P53083); Phosphatidate cytidylyltransferase (CDS1, P38221); Mitochondrial distribution and morphology protein 35 (MDM35, O60200); Maintenance of mitochondrial morphology protein 1 (MMM1, P41800); Mitochondrial distribution and morphology protein 10 (MDM10, P18409); Mitochondrial distribution and morphology protein 12 (MDM12, Q92328); Cardiolipin synthase (CMP-forming) (CRD1, Q07560); lipase Cldp1 (CENPK1137D_3078, N1P9W4); transacylase Taz1p (CENPK1137D_1833, N1NWI7)

Metabolites
(2E)-Hexadecenoyl-CoA; 1-MLCL(0:0/10:0/14:1(9Z)/16:0); 1-palmitoylglycerol 3-phosphate; 2-MLCL(10:0/14:1(9Z)/16:0/0:0); CDP-DG(10:0/14:1(9Z)); CDP-DG(16:0/30:0); CL(10:0/14:1(9Z)/16:0/30:0); Coenzyme A; Cytidine monophosphate; Cytidine triphosphate; Glycerol 3-phosphate; Glycerone phosphate; Hydrogen Ion; NADP; NADPH; PA(10:0/14:1(9Z)); PG(16:0/16:0); PGP(16:0/16:0); Palmityl-CoA; Phosphate; Pyrophosphate; Water

References
PMID 8196651, PMID 7961476, PMID 15210723, PMID 7476212, PMID 8789261, PMID 9169874, PMID 11544256, PMID 8196765, PMID 24374639, PMID 7608137, PMID 1332308, PMID 8972579, PMID 8203164

Pathway: Cardiolipin Biosynthesis CL(10:0/14:1(9Z)/16:0/30:0) (SMP0003782, PW004580)